One subsystem of 2702.172 (emmamglass/Gardnerella_Pangenome), a genome-scale metabolic model of Gardnerella vaginalis: 14 reactions and 14 genes.
The model file names no subsystems; reactions are grouped by the subsystem or pathway that their identifiers have in BiGG, VMH, KEGG or MetaCyc, so a group may be only a fragment of its pathway.
Identifiers like pth:PTH_0951 are KEGG genes, often of other species, which seem to stand in for this genome's matching genes.

1. S-Adenosyl-L-Methionine:Cobalt-Precorrin-5B (C1)-Methyltransferase, EC 2.1.1.195
   S-Adenosyl-L-methionine + Cobalt-precorrin 5B ⇌ S-Adenosyl-homocysteine + H+ + Cobalt-precorrin 6  (cytosol)
   Genes: pth:PTH_0951 or fpra:CG447_11805

2. (S)-4-Amino-5-oxopentanoate 4,5-aminomutase, EC 5.4.3.8
   L-Glutamate1-semialdehyde ⇌ 5-Aminolevulinate  (cytosol)
   Genes: ckp:ckrop_1905

3. adenosylcobyric acid synthase (glutamine-hydrolysing), EC 6.3.5.10
   Adenosyl cobyrinate diamide + 4 H2O + 4 ATP + 4 L-Glutamine ⇌ Adenosylcobyric acid + 4 ADP + 4 Phosphate + 4 L-Glutamate + 4 H+  (cytosol)
   Genes: dor:Desor_2793

4. Glutamate--Trna Ligase, EC 6.1.1.17, 6.1.1.24
   tRNA-Glu + ATP + L-Glutamate ⇌ L-Glutamyl-tRNA-Glu + PPi + AMP + H+  (cytosol)
   Genes: gvh:HMPREF9231_0209 or bast:BAST_1520

5. rxn11665
   Mg-Protoporphyrin IX 13-monomethyl ester + H2O + A ⇌ 13(1)-Hydroxy-Mg-protoporphyrin IX 13-monomethyl ester + AH2  (cytosol)
   Genes: cyj:Cyan7822_3999

6. rxn11666
   13(1)-Hydroxy-Mg-protoporphyrin IX 13-monomethyl ester + A ⇌ 13(1)-Oxo-Mg-protoporphyrin IX 13-monomethyl ester + AH2  (cytosol)
   Genes: cyj:Cyan7822_3999

7. rxn11667
   13(1)-Oxo-Mg-protoporphyrin IX 13-monomethyl ester + A ⇌ Divinylprotochlorophyllide + AH2  (cytosol)
   Genes: cyj:Cyan7822_3999

8. CobT, EC 2.4.2.21
   Dimethylbenzimidazole + Nicotinate ribonucleotide ⇌ H+ + Niacin + alpha-Ribazole 5'-phosphate  (cytosol)
   Genes: bpsa:BBU_1201

9. alpha-ribazole 5-phosphate phosphatase, EC 3.1.3.73
   alpha-Ribazole 5'-phosphate + H2O → alpha-Ribazole + Phosphate  (cytosol)
   Genes: cjk:jk0669

10. Magnesium-protoporphyrin IX chelatase, EC 6.6.1.1
   Mg + Protoporphyrin + H2O + ATP ⇌ Mg-protoporphyrin IX + ADP + Phosphate + 3 H+  (cytosol)
   Genes: ssan:NX02_18490 or mka:MK0192

11. Coproporphyrinogen-Iii:S-Adenosyl-L-Methionine Oxidoreductase(Decarboxylating), EC 1.3.98.3, 1.3.99.22
   CoproporphyrinogenIII + 2 S-Adenosyl-L-methionine ⇌ ProtoporphyrinogenIX + 2 5'-Deoxyadenosine + 2 CO2 + 2 L-Methionine  (cytosol)
   Genes: dfo:Dform_00671

12. 3-vinylbacteriochlorophyllide-a:ferredoxin oxidoreductase
   Chlorophyllide + 2 H+ + Reducedferredoxin ⇌ 2-deacetyl-2-vinyl bacteriochlorophyllide a + Oxidizedferredoxin  (cytosol)
   Genes: paa:Paes_1535

13. 3-hydroxyethylbacteriochlorophyllide-a:ferredoxin oxidoreductase
   2-devinyl-2-hydroxyethylchlorophyllide a + 2 H+ + Reducedferredoxin ⇌ 3-Hydroxyethylbacteriochlorophyllide a + Oxidizedferredoxin  (cytosol)
   Genes: paa:Paes_1535

14. Anaerobic Cobalt Chelatase, EC 4.99.1.3
   Co2+ + Sirohydrochlorin ⇌ Cobalt-precorrin 2 + 2 H+  (cytosol)
   Genes: kal:KALB_1452

Genes: pth:PTH_0951, fpra:CG447_11805, ckp:ckrop_1905, dor:Desor_2793, cjk:jk0669, cyj:Cyan7822_3999, bpsa:BBU_1201, ssan:NX02_18490, mka:MK0192, gvh:HMPREF9231_0209, bast:BAST_1520, dfo:Dform_00671, paa:Paes_1535, kal:KALB_1452

Subsystem: Porphyrin and chlorophyll metabolism